glutaryl-CoA degradation in an organism or community that the file does not name
Subsystem of GCA_029023785.1 (dienerlab/2026_strain_course), a genome-scale metabolic model of an organism or community that the file does not name. It holds 23 reactions and 2 genes.

1. Succinyl-CoA:acetyl-CoA C-acyltransferase, EC 2.3.1.16, 2.3.1.9
   CoA + 3-Oxoadipyl-CoA => Acetyl-CoA + Succinyl-CoA  (cytosol)
   Genes: CP118955_1_1578
   KEGG R00829; MetaNetX MNXR94967

2. Acetyl-CoA:acetyl-CoA C-acetyltransferase, EC 2.3.1.16, 2.3.1.9
   2 Acetyl-CoA <=> CoA + Acetoacetyl-CoA  (cytosol)
   Genes: CP118955_1_1578
   KEGG R00238; MetaNetX MNXR95194

3. acetyl-CoA:propanoyl-CoA 2-C-acetyltransferase, EC 2.3.1.16, 2.3.1.9
   Acetyl-CoA + Propionyl-CoA <=> CoA + 2-Methylacetoacetyl-CoA  (cytosol)
   Genes: CP118955_1_1578
   KEGG R00927; MetaNetX MNXR95195

4. butanoyl-CoA:acetyl-CoA C-butanoyltransferase, EC 2.3.1.16, 2.3.1.9
   Acetyl-CoA + Butyryl-CoA <=> CoA + 3-Oxohexanoyl-CoA  (cytosol)
   Genes: CP118955_1_1578
   KEGG R01177; MetaNetX MNXR95196

5. Octanoyl-CoA:acetyl-CoA C-acyltransferase, EC 2.3.1.16, 2.3.1.9
   Acetyl-CoA + Octanoyl-CoA <=> CoA + 3-Oxodecanoyl-CoA  (cytosol)
   Genes: CP118955_1_1578
   KEGG R03778; MetaNetX MNXR95198

6. myristoyl-CoA:acetylCoA C-myristoyltransferase, EC 2.3.1.16, 2.3.1.9
   Acetyl-CoA + Myristoyl-CoA <=> CoA + 3-Oxopalmitoyl-CoA  (cytosol)
   Genes: CP118955_1_1578
   KEGG R03991; MetaNetX MNXR95203

7. Decanoyl-CoA:acetyl-CoA C-acyltransferase, EC 2.3.1.16, 2.3.1.9
   Acetyl-CoA + Decanoyl-CoA <=> CoA + 3-Oxododecanoyl-CoA  (cytosol)
   Genes: CP118955_1_1578
   KEGG R04742; MetaNetX MNXR95200

8. Hexanoyl-CoA:acetyl-CoA C-acyltransferase, EC 2.3.1.16, 2.3.1.9
   Acetyl-CoA + Hexanoyl-CoA <=> CoA + 3-Oxooctanoyl-CoA  (cytosol)
   Genes: CP118955_1_1578
   KEGG R04747; MetaNetX MNXR109092

9. rxn03796, EC 2.3.1.16, 2.3.1.9
   CoA + Benzoyl acetyl-CoA <=> H+ + Acetyl-CoA + Benzoyl-CoA  (cytosol)
   Genes: CP118955_1_1578
   KEGG R05506; MetaNetX MNXR109642

10. Acyl-CoA:acetyl-CoA C-acyltransferase, EC 2.3.1.16, 2.3.1.9
   Acetyl-CoA + Acyl-CoA <=> CoA + 3-Oxoacyl-CoA  (cytosol)
   Genes: CP118955_1_1578
   KEGG R00391; MetaNetX MNXR100928

11. Lauroyl-CoA:acetyl-CoA C-acyltransferase, EC 2.3.1.16, 2.3.1.9
   Acetyl-CoA + Lauroyl-CoA <=> CoA + 3-Oxotetradecanoyl-CoA  (cytosol)
   Genes: CP118955_1_1578
   KEGG R03858; MetaNetX MNXR95201

12. rxn07681, EC 2.3.1.16, 2.3.1.9
   Acetyl-CoA + OPC6-CoA <=> CoA + 3-Oxo-OPC8-CoA  (cytosol)
   Genes: CP118955_1_1578
   KEGG R07891; MetaNetX MNXR111474

13. rxn07685, EC 2.3.1.16, 2.3.1.9
   Acetyl-CoA + OPC4-CoA <=> CoA + 3-Oxo-OPC6-CoA  (cytosol)
   Genes: CP118955_1_1578
   KEGG R07895; MetaNetX MNXR111478

14. rxn07689, EC 2.3.1.16, 2.3.1.9
   Acetyl-CoA + (+)-7-Isojasmonic acid CoA <=> CoA + 3-Oxo-OPC4-CoA  (cytosol)
   Genes: CP118955_1_1578
   KEGG R07899; MetaNetX MNXR111482

15. rxn07727, EC 2.3.1.16, 2.3.1.9
   Acetyl-CoA + (4Z,7Z,10Z,13Z,16Z,19Z)-Docosahexaenoyl-CoA <=> CoA + (6Z,9Z,12Z,15Z,18Z,21Z)-3-Oxotetracosahexa-6,9,12,15,18,21-enoyl-CoA  (cytosol)
   Genes: CP118955_1_1578
   KEGG R07937; MetaNetX MNXR111520

16. rxn07743, EC 2.3.1.16, 2.3.1.9
   Acetyl-CoA + (4Z,7Z,10Z,13Z,16Z)-Docosapentaenoyl-CoA <=> CoA + (6Z,9Z,12Z,15Z,18Z)-3-Oxotetracosapenta-6,9,12,15,18-enoyl-CoA  (cytosol)
   Genes: CP118955_1_1578
   KEGG R07953; MetaNetX MNXR111536

17. 7-methyl-3-oxo-6-octenoyl-CoA:acetyl-CoA C-acyltransferase, EC 2.3.1.16, 2.3.1.9
   CoA + 7-Methyl-3-oxo-6-octenoyl-CoA <=> Acetyl-CoA + 5-Methylhex-4-enoyl-CoA  (cytosol)
   Genes: CP118955_1_1578
   KEGG R08091; MetaNetX MNXR111670

18. 3-methylcrotonyl-CoA:acetyl-CoA C-acyltransferase, EC 2.3.1.16, 2.3.1.9
   CoA + 5-Methyl-3-oxo-4-hexenoyl-CoA <=> H+ + Acetyl-CoA + Dimethylacryloyl-CoA  (cytosol)
   Genes: CP118955_1_1578
   KEGG R08095; MetaNetX MNXR111674

19. (S)-3-Hydroxybutanoyl-CoA hydro-lyase, EC 4.2.1.55
   (S)-3-Hydroxybutyryl-CoA <=> H2O + Crotonyl-CoA  (cytosol)
   Genes: CP118955_1_1045
   KEGG R03026; MetaNetX MNXR97883

20. (3R)-3-Hydroxybutanoyl-CoA hydro-lyase, EC 4.2.1.55
   (R)-3-Hydroxybutanoyl-CoA <=> H2O + Crotonyl-CoA  (cytosol)
   Genes: CP118955_1_1045
   KEGG R03027; MetaNetX MNXR107898

21. rxn03874, EC 4.2.1.55
   H2O + H+ + Crotonyl-CoA <=> 3-Hydroxybutanoyl-CoA  (cytosol)
   Genes: CP118955_1_1045
   KEGG R05595; MetaNetX MNXR109706

22. acetyl-CoA C-acyltransferase, putative / 3-ketoacyl-CoA thiolase, putative, EC 2.3.1.16, 2.3.1.9
   CoA + 3alpha,7alpha-Dihydroxy-5beta-24-oxocholestanoyl-CoA => Propionyl-CoA + Chenodeoxyglycocholoyl-CoA  (cytosol)
   Genes: CP118955_1_1578

23. 3-ketoacyl-CoA thiolase, EC 2.3.1.16, 2.3.1.9
   CoA + 3-Oxostearoyl-CoA => H+ + Acetyl-CoA + Palmitoyl-CoA  (cytosol)
   Genes: CP118955_1_1578

Genes: CP118955_1_1578, CP118955_1_1045